Porphyrin and chlorophyll metabolism in Streptococcus pneumoniae (strain ST556)
Subsystem of Path2Models BMID000000142263, a genome-scale metabolic model of Streptococcus pneumoniae (strain ST556). It holds 4 reactions and 3 genes.
The model assigns no subsystems; reactions are grouped by the KEGG pathway of their KEGG reaction, so a group may be only a fragment of its pathway. Arrows are two-way because the pipeline did not curate directions.

- 2 H(+) + heme b <=> Fe(2+) + Protoporphyrin in the intracellular. protoheme ferro-lyase (protoporphyrin-forming) (EC 4.99.1.1), encoded by MYY_1070. KEGG R00310.
- ATP + L-glutamate + tRNA(Glu) <=> diphosphate(3-) + AMP + L-glutamyl-tRNA(Glu) in the intracellular. L-glutamate:tRNA(Glu) ligase (AMP-forming) (EC 6.1.1.17, 6.1.1.24), encoded by MYY_1988. KEGG R05578.
- 2 CO(2) + 2 5'-deoxyadenosine + protoporphyrinogen(2-) + 2 L-methionine zwitterion <=> 2 S-adenosyl-L-methionine + coproporphyrinogen III(4-) in the intracellular. coproporphyrinogen-III:S-adenosyl-L-methionine oxidoreductase(decarboxylating) (EC 1.3.99.22), encoded by MYY_0881. KEGG R06895.
- 2 H(+) + dioxygen + coproporphyrinogen III(4-) <=> 2 CO(2) + 2 H2O + protoporphyrinogen(2-) in the intracellular. Coproporphyrinogen:oxygen oxidoreductase(decarboxylating) (EC 1.3.3.3), encoded by MYY_0881. KEGG R03220.

Genes: MYY_0881, MYY_1070, MYY_1988